One subsystem of Lactobacillus paracasei subsp. paracasei Lpp49 (Tjmoutinho/Lactobacillus), a genome-scale metabolic model of Lacticaseibacillus paracasei subsp. paracasei Lpp49: 8 reactions and 9 genes.
The model file names no subsystems; reactions are grouped by the subsystem or pathway that their identifiers have in BiGG, VMH, KEGG or MetaCyc, so a group may be only a fragment of its pathway.

1. dTTP:alpha-D-glucose-1-phosphate thymidylyltransferase, EC 2.7.7.24
   Glucose-1-phosphate + TTP <-> PPi + dTDPglucose  (cytosol)
   Genes: 1256213_._3_._peg_._1935

2. dTDPglucose 4,6-hydro-lyase, EC 4.2.1.46
   dTDPglucose -> H2O + dTDP-4-oxo-6-deoxy-D-glucose  (cytosol)
   Genes: 1256213_._3_._peg_._1933 or 1256213_._3_._peg_._2876

3. dTDP-4-dehydro-6-deoxy-D-glucose 3,5-epimerase, EC 5.1.3.13
   dTDP-4-oxo-6-deoxy-D-glucose <-> dTDP-4-oxo-L-rhamnose  (cytosol)
   Genes: 1256213_._3_._peg_._1934

4. dTDP-6-deoxy-L-mannose:NADP+ 4-oxidoreductase, EC 1.1.1.133
   NADP + dTDP-rhamnose <-> NADPH + H+ + dTDP-4-oxo-L-rhamnose  (cytosol)
   Genes: 1256213_._3_._peg_._1932 or 1256213_._3_._peg_._1932

5. 1D-myo-Inositol 3-phosphate phosphohydrolase, EC 3.1.3.25
   H2O + Inositol 3-phosphate -> Phosphate + L-Inositol  (cytosol)
   Genes: 1256213_._3_._peg_._2588

6. myo-Inositol:NAD+ 2-oxidoreductase, EC 1.1.1.18
   NAD + L-Inositol <-> NADH + H+ + 2-Inosose  (cytosol)
   Genes: 1256213_._3_._peg_._1258

7. ATP:streptomycin 6-phosphotransferase, EC 2.7.1.72
   ATP + Streptomycin <-> ADP + Streptomycin 6-phosphate  (cytosol)
   Genes: 1256213_._3_._peg_._2673

8. ATP:D-glucose 6-phosphotransferase, EC 2.7.1.1, 2.7.1.2
   ATP + D-Glucose <-> ADP + H+ + D-glucose-6-phosphate  (cytosol)
   Genes: 1256213_._3_._peg_._1044

Subsystem: Streptomycin biosynthesis